One subsystem of Results_151006_Anaerobic_0.25_iMM904_NADcorrected_1127_FTHFLm_g_m_n_c (tlawrence3/Tasmanian-Devil), a genome-scale metabolic model of Saccharomyces cerevisiae S288C: 7 reactions and 6 genes.
The model file names no subsystems; reactions are grouped by the subsystem or pathway that their identifiers have in BiGG, VMH, KEGG or MetaCyc, so a group may be only a fragment of its pathway.

reaction | equation | compartment | EC | gene rule | PMID
Glycine hydroxymethyltransferase  reversible  mitochondrial | L_Serine + 5 6 7 8 Tetrahydrofolate <=> Glycine + 5 10 Methylenetetrahydrofolate | mitochondrion | 2.1.2.1 | SHM1 [YBR263W] | -
5 aminolevulinate synthase | Glycine + Succinyl_CoA => 5 Amino 4 oxopentanoate + CO2 + Coenzyme_A | mitochondrion | 2.3.1.37 | HEM1 [YDR232W] | -
Glycine cleavage complex  lipoamide   mitochondrial | Glycine + Lipoamide <=> S_aminomethyldihydrolipoamide + CO2 | mitochondrion | 1.4.4.2 | GCV1 [YDR019C] and GCV2 [YMR189W] and GCV3 [YAL044C] and LPD1 [YFL018C] | -
Glycine cleavage system  lipoamide  irreversible  mitochondrial | S_aminomethyldihydrolipoamide + 5 6 7 8 Tetrahydrofolate => Dihydrolipoamide + 5 10 Methylenetetrahydrofolate | mitochondrion | 2.1.2.10 | GCV1 [YDR019C] and GCV2 [YMR189W] and GCV3 [YAL044C] and LPD1 [YFL018C] | -
Glycine cleavage complex  lipoylprotein   mitochondrial | Glycine + Lipoylprotein <=> S_Aminomethyldihydrolipoylprotein + CO2 | mitochondrion | 1.4.4.2 | GCV1 [YDR019C] and GCV2 [YMR189W] and GCV3 [YAL044C] and LPD1 [YFL018C] | -
Glycine cleavage complex  lipoylprotein  irreversible  mitochondrial | S_Aminomethyldihydrolipoylprotein + 5 6 7 8 Tetrahydrofolate => Dihydrolipolprotein + 5 10 Methylenetetrahydrofolate | mitochondrion | 2.1.2.10 | GCV1 [YDR019C] and GCV2 [YMR189W] and GCV3 [YAL044C] and LPD1 [YFL018C] | -
Glycine cleavage complex  lipoylprotein   mitochondrial | Dihydrolipolprotein <=> Lipoylprotein | mitochondrion | 1.8.1.4 | GCV1 [YDR019C] and GCV2 [YMR189W] and GCV3 [YAL044C] and LPD1 [YFL018C] | -

Genes: HEM1, GCV1, GCV2, GCV3, LPD1, SHM1

Subsystem: Glycine, serine and threonine metabolism